One subsystem of matlab (LabFisUFV/lista-GEM), a genome-scale metabolic model of an organism or community that the file does not name: 4 reactions and 6 genes.
The model file names no subsystems; reactions are grouped by the subsystem or pathway that their identifiers have in BiGG, VMH, KEGG or MetaCyc, so a group may be only a fragment of its pathway.

1. acetyl-Coa carboxylase, EC 6.3.4.14, 6.4.1.2
   acetyl-CoA + ATP + bicarbonate → ADP + H+ + malonyl-CoA + phosphate  (mitochondrion)
   Genes: ODQ72018.1
   Note: Included by getModelFromHomology

2. acetyl-CoA carboxylase, reaction, EC 6.3.4.14
   acetyl-CoA + ATP + bicarbonate → ADP + H+ + malonyl-CoA + phosphate  (cytoplasm)
   Genes: ODQ75673.1 and ODQ72018.1
   Note: Included by getModelFromHomology

3. fatty-acyl-CoA synthase (n-C16:0CoA), EC 2.3.1.86
   acetyl-CoA + 21 H+ + 7 malonyl-CoA + 14 NADPH → 7 CO2 + 7 CoA + 7 H2O + 14 NADP(+) + palmitoyl-CoA  (cytoplasm)
   Genes: ODQ70131.1 or (ODQ75304.1 and ODQ70130.1) or ODQ70131.1 or ODQ75303.1 or ODQ75304.1
   Note: Included by getModelFromHomology

4. fatty-acyl-CoA synthase (n-C18:0CoA), EC 2.3.1.86
   acetyl-CoA + 24 H+ + 8 malonyl-CoA + 16 NADPH → 8 CO2 + 8 CoA + 8 H2O + 16 NADP(+) + stearoyl-CoA  (cytoplasm)
   Genes: ODQ70131.1 or (ODQ75304.1 and ODQ70130.1) or ODQ70131.1 or ODQ75303.1 or ODQ75304.1
   Note: Included by getModelFromHomology

Subsystem: Fatty acid biosynthesis